One subsystem of Parabacteroides distasonis ATCC 8503 (cgj-tang/MAMBO_MCMC_run), a genome-scale metabolic model of Parabacteroides distasonis ATCC 8503: 3 reactions and 2 genes.
The model file names no subsystems; reactions are grouped by the subsystem or pathway that their identifiers have in BiGG, VMH, KEGG or MetaCyc, so a group may be only a fragment of its pathway.

- L-Arogenate + Oxaloacetate <-> L-aspartate(1-) + Prephenate in the cytosol. L-arogenate:2-oxoglutarate aminotransferase (EC 2.6.1.57), encoded by 435591.18.peg.1407 [g152].
- ATP + CoA + phenylacetate <-> AMP + phenylacetyl-CoA(4-) + Diphosphate in the cytosol. phenylacetate-CoA ligase (EC 6.2.1.30), no gene assigned.
- O2 + keto-phenylpyruvate -> 2-Hydroxyphenylacetate + CO2 in the cytosol. Phenylpyruvate:oxygen oxidoreductase (hydroxylating,decarboxylating) (EC 1.13.11.27), encoded by 435591.18.peg.2778 [g552].

Genes: 435591.18.peg.1407, 435591.18.peg.2778

Subsystem: Phenylalanine metabolism